Organism: Mus musculus
Category: Metabolic

Summary:
A triglyceride (TG, triacylglycerol, TAG, or triacylglyceride) is an ester derived from glycerol and three fatty acids. Triglycerides are the main constituents of body fat in humans and other animals, as well as vegetable fat. They are also present in the blood to enable the bidirectional transference of adipose fat and blood glucose from the liver, and are a major component of human skin oils (Wikipedia). De novo biosynthesis of triglycerides is also known as the phosphatidic acid pathway, and it is mainly associated with the liver and adipose tissue. All membrane-localized enzymes are coloured dark green in the image. First, dihydroxyacetone phosphate (or glycerone phosphate) from glycolysis is used by the cytosolic enzyme glycerol-3-phosphate dehydrogenase [NAD(+)] to synthesize sn-glycerol 3-phosphate. Second, the mitochondrial outer membrane enzyme glycerol-3-phosphate acyltransferase esterifies an acyl-group to the sn-1 position of sn-glycerol 3-phosphate to form 1-acyl-sn-glycerol 3-phosphate (lysophosphatidic acid or LPA). The next three steps are localized to the endoplasmic reticulum membrane. The enzyme 1-acyl-sn-glycerol-3-phosphate acyltransferase converts LPA into phosphatidic acid (1,2-diacyl-sn-glycerol 3-phosphate) by esterifying an acyl-group to the sn-2 position of the glycerol backbone. Next, magnesium-dependent phosphatidate phosphatase catalyzes the conversion of phosphatidic acid into diacylglycerol. Last, the enzyme diacylglycerol O-acyltransferase synthesizes triacylglycerol from diacylglycerol and a fatty acyl-CoA.

Steps:
1. NADH + Dihydroxyacetone phosphate + Hydrogen Ion => NAD + Glycerol 3-phosphate; catalysed by Glycerol-3-phosphate dehydrogenase [NAD(+)], cytoplasmic (Gpd1)
2. Arachidonyl-CoA + Glycerol 3-phosphate => Coenzyme A + LPA(20:4(5Z,8Z,11Z,14Z)/0:0); catalysed by Glycerol-3-phosphate acyltransferase 1, mitochondrial (Gpam)
3. Transport: LPA(20:4(5Z,8Z,11Z,14Z)/0:0) [Mitochondrial Outer Membrane] => LPA(20:4(5Z,8Z,11Z,14Z)/0:0) [Endoplasmic Reticulum Membrane]
4. LPA(20:4(5Z,8Z,11Z,14Z)/0:0) + Eicosatetraenoyl-CoA => Coenzyme A + PA(20:4(5Z,8Z,11Z,14Z)/20:4(8Z,11Z,14Z,17Z)); catalysed by 1-acyl-sn-glycerol-3-phosphate acyltransferase beta (Agpat2)
5. Water + PA(20:4(5Z,8Z,11Z,14Z)/20:4(8Z,11Z,14Z,17Z)) => DG(20:4(5Z,8Z,11Z,14Z)/20:4(8Z,11Z,14Z,17Z)/0:0) + Phosphate; catalysed by Phosphatidate phosphatase LPIN1 (Lpin1)
6. Clupanodonoyl-CoA + DG(20:4(5Z,8Z,11Z,14Z)/20:4(8Z,11Z,14Z,17Z)/0:0) => Coenzyme A + TG(20:4(5Z,8Z,11Z,14Z)/20:4(8Z,11Z,14Z,17Z)/22:5(7Z,10Z,13Z,16Z,19Z)); catalysed by Diacylglycerol O-acyltransferase 1 (Dgat1)

Linked pathways:
Glycolysis via Dihydroxyacetone phosphate

Proteins:
Diacylglycerol O-acyltransferase 1 (Dgat1, Q9Z2A7); Glycerol-3-phosphate acyltransferase 1, mitochondrial (Gpam, Q61586); Phosphatidate phosphatase LPIN1 (Lpin1, Q91ZP3); 1-acyl-sn-glycerol-3-phosphate acyltransferase beta (Agpat2, Q8K3K7); Glycerol-3-phosphate dehydrogenase [NAD(+)], cytoplasmic (Gpd1, P13707)

Metabolites:
Arachidonyl-CoA; Clupanodonoyl-CoA; Coenzyme A; DG(20:4(5Z,8Z,11Z,14Z)/20:4(8Z,11Z,14Z,17Z)/0:0); Dihydroxyacetone phosphate; Eicosatetraenoyl-CoA; Glycerol 3-phosphate; Hydrogen Ion; LPA(20:4(5Z,8Z,11Z,14Z)/0:0); NAD; NADH; PA(20:4(5Z,8Z,11Z,14Z)/20:4(8Z,11Z,14Z,17Z)); Phosphate; TG(20:4(5Z,8Z,11Z,14Z)/20:4(8Z,11Z,14Z,17Z)/22:5(7Z,10Z,13Z,16Z,19Z)); Water

Pathway: De Novo Triacylglycerol Biosynthesis TG(20:4(5Z,8Z,11Z,14Z)/20:4(8Z,11Z,14Z,17Z)/22:5(7Z,10Z,13Z,16Z,19Z)) (SMP0068059, PW069069)